A KEGG organism pathway
Organism: Lysinibacillus sp. 2017 (Prokaryotes > Bacteria > Bacilli > Lysinibacillus)
Derived from the reference map by orthology, which does not show that the pathway is active here.

Genes:
- DCE79_04360: flagellar hook-basal body complex protein FliE [K02408]
- DCE79_04365: flagellar M-ring protein FliF [K02409]
- DCE79_04370: flagellar motor switch protein FliG [K02410]
- fliH (DCE79_04375): flagellar assembly protein FliH [K02411]
- DCE79_04380: flagellar protein export ATPase FliI [K02412; EC 7.4.2.8]
- fliJ (DCE79_04385): flagellar export protein FliJ [K02413]
- DCE79_04395: flagellar hook-length control protein FliK [K02414]
- DCE79_04420: flagellar basal body-associated protein FliL [K02415]
- DCE79_04425: flagellar motor switch protein FliM [K02416]
- DCE79_04430: flagellar motor switch phosphatase FliY [K02417]
- DCE79_04440: flagellar biogenesis protein [K02418]
- fliP (DCE79_04445): flagellar biosynthetic protein FliP [K02419]
- fliQ (DCE79_04450): flagellar biosynthetic protein FliQ [K02420]
- DCE79_04455: flagellar type III secretion system protein FliR [K02421]
- flhA (DCE79_04465): flagellar biosynthesis protein FlhA [K02400]
- flhB (DCE79_04460): flagellar biosynthesis protein FlhB [K02401]
- DCE79_04350: flagellar basal body rod protein FlgB [K02387]
- flgC (DCE79_04355): flagellar basal body rod protein FlgC [K02388]
- DCE79_04400: flagellar hook assembly protein FlgD [K02389]
- flgG (DCE79_04410): flagellar basal body rod protein FlgG [K02390]
- DCE79_02450: flagellar biosynthesis protein FlgC [K02391]
- DCE79_02455: flagellar hook-basal body protein [K02392]
- DCE79_02830: flagellar hook-associated protein FlgK [K02396]
- DCE79_02835: flagellar hook-associated protein FlgL [K02397]
- DCE79_02840: flagellar hook-associated protein FlgL [K02397]
- DCE79_07035: flagellin [K02406]
- DCE79_02865: flagellin [K02406]
- DCE79_02950: flagellar hook-associated protein 2 [K02407]
- DCE79_02960: flagellar protein FliS [K02422]
- DCE79_02955: flagellar protein FliT [K02423]
- DCE79_15945: flagellar motor protein MotA [K02556]
- DCE79_15940: flagellar motor protein MotB [K02557]
- flgM (DCE79_02820): flagellar biosynthesis anti-sigma factor FlgM [K02398]
- DCE79_05115: RNA polymerase sigma factor RpoD [K03086]
- rpoN (DCE79_05015): RNA polymerase sigma-54 factor [K03092]
- DCE79_04510: FliA/WhiG family RNA polymerase sigma factor [K02405]

The pathway described above: Flagellar assembly - Lysinibacillus sp. 2017
KEGG pathway lyz02040
Class: Cellular Processes > Cell motility
